Deoxyribose and Deoxynucleoside Catabolism in Streptococcus pyogenes M1 GAS
Subsystem of Streptococcus pyogenes M1 GAS SEED model (ModelSEED/ProjectNotebooks), a genome-scale metabolic model of Streptococcus pyogenes M1 GAS. It holds 5 reactions and 4 genes.

- Phosphate + H+ + Deoxyadenosine <=> Adenine + deoxyribose-1-phosphate in the cytosol. Deoxyadenosine:orthophosphate ribosyltransferase (EC 2.4.2.1), encoded by peg.668 and peg.669.
- deoxyribose-1-phosphate <=> deoxyribose-5-phosphate in the cytosol. 2-Deoxy-D-ribose 1-phosphate 1,5-phosphomutase (EC 5.4.2.7), encoded by peg.666.
- deoxyribose-5-phosphate <=> Acetaldehyde + Glyceraldehyde3-phosphate in the cytosol. 2-Deoxy-D-ribose-5-phosphate acetaldehyde-lyase (EC 4.1.2.4), encoded by peg.1437.
- Phosphate + H+ + Deoxyguanosine <=> Guanine + deoxyribose-1-phosphate in the cytosol. Deoxyguanosine:orthophosphate ribosyltransferase (EC 2.4.2.1), encoded by peg.668 and peg.669.
- Ribose 1-phosphate <=> ribose-5-phosphate in the cytosol. D-Ribose 1,5-phosphomutase (EC 5.4.2.2), encoded by peg.666.